KBase model GCF_900078695.1: Inorganic Ion Transport and Metabolism
Organism: Bordetella trematum
8 reactions and 15 genes.
The model file names no subsystems; reactions are grouped by the subsystem or pathway that their identifiers have in BiGG, VMH, KEGG or MetaCyc, so a group may be only a fragment of its pathway.

reaction | equation | compartment | EC | gene rule | PMID
rxn05625_c0: nitrite transport in via proton symport, reversible | H+ [extracellular space] + Nitrite [extracellular space] <=> H+ [cytosol] + Nitrite [cytosol] | several | - | A6744_RS14080 and A6744_RS15050 and A6744_RS01330 | -
rxn05516_c0: Cadmium-translocating P-type ATPase | H2O [cytosol] + ATP [cytosol] + Cd2+ [cytosol] => ADP [cytosol] + Phosphate [cytosol] + H+ [cytosol] + Cd2+ [extracellular space] | several | 3.6.3.3, 3.6.3.46, 3.A.3.-.- | A6744_RS15350 and A6744_RS11595 | -
rxn05145_c0: phosphate-transporting ATPase | H2O [cytosol] + ATP [cytosol] + Phosphate [extracellular space] <=> ADP [cytosol] + 2 Phosphate [cytosol] + H+ [cytosol] | several | 3.6.3.27, 3.A.1.7.-, 7.3.2.1 | A6744_RS11170 and A6744_RS11175 and A6744_RS11185 and A6744_RS11180 | -
rxn05150_c0: zinc transport via ABC system | H2O [cytosol] + ATP [cytosol] + Zn2+ [extracellular space] => ADP [cytosol] + Phosphate [cytosol] + Zn2+ [cytosol] + H+ [cytosol] | several | 3.A.1.15.-, 7.2.2.s | A6744_RS06835 and A6744_RS06840 and A6744_RS06830 | -
rxn10168_c0: K(+)-importing ATPase | H2O [cytosol] + ATP [cytosol] + K+ [extracellular space] => ADP [cytosol] + Phosphate [cytosol] + H+ [cytosol] + K+ [cytosol] | several | 3.6.3.10, 3.6.3.12, 7.2.2.d | A6744_RS08500 or A6744_RS08490 or A6744_RS08495 | -
rxn05195_c0: ATP phosphohydrolase (ferric-ion-transporting) | H2O [cytosol] + ATP [cytosol] + fe3 [extracellular space] => ADP [cytosol] + Phosphate [cytosol] + H+ [cytosol] + fe3 [cytosol] | several | 3.6.3.30, 7.2.2.e | - | -
rxn10343_c0: Mercury (Hg+2) ABC transporter | H2O [cytosol] + ATP [cytosol] + Hg2+ [cytosol] => ADP [cytosol] + Phosphate [cytosol] + H+ [cytosol] + Hg2+ [extracellular space] | several | - | A6744_RS15350 and A6744_RS11595 | -
rxn08688_c0: Hydrogen sulfide oxidation | Sulfate + H+ => 2 O2 + H2S | cytosol | - | - | -

Genes: A6744_RS14080, A6744_RS15050, A6744_RS01330, A6744_RS15350, A6744_RS11595, A6744_RS11170, A6744_RS11175, A6744_RS11185, A6744_RS11180, A6744_RS06835, A6744_RS06840, A6744_RS06830, A6744_RS08500, A6744_RS08490, A6744_RS08495